# Ribosome - Bacillus anthracis Vollum
KEGG pathway banv03010
Organism: Bacillus anthracis Vollum (Prokaryotes > Bacteria > Bacilli > Bacillus)
Derived from the reference map by orthology, which does not show that the pathway is active here.
Class: Genetic Information Processing > Translation

Genes:
DJ46_341: hypothetical protein [K02945]
rpsB (DJ46_2666): ribosomal protein S2 [K02967]
rpsC (DJ46_4512): ribosomal protein S3 [K02982]
rpsD (DJ46_3571): ribosomal protein S4 [K02986]
rpsE (DJ46_4523): ribosomal protein S5 [K02988]
rpsF (DJ46_4374): ribosomal protein S6 [K02990]
rpsG (DJ46_4502): ribosomal protein S7 [K02992]
rpsH (DJ46_4520): 30S ribosomal protein S8 [K02994]
rpsI (DJ46_4540): 30S ribosomal protein S9 [K02996]
rpsJ (DJ46_4505): ribosomal protein S10 [K02946]
rpsK (DJ46_4532): 30S ribosomal protein S11 [K02948]
rpsL (DJ46_4501): ribosomal protein S12 [K02950]
rpsM (DJ46_4531): 30S ribosomal protein S13 [K02952]
rpsN1 (DJ46_4519): 30S ribosomal protein S14 [K02954]
rpsO (DJ46_2647): ribosomal protein S15 [K02956]
rpsP (DJ46_2683): ribosomal protein S16 [K02959]
rpsQ (DJ46_4515): 30S ribosomal protein S17 [K02961]
rpsR (DJ46_4372): ribosomal protein S18 [K02963]
rpsS (DJ46_4510): ribosomal protein S19 [K02965]
rpsT (DJ46_3227): ribosomal protein S20 [K02968]
rpsU (DJ46_3214): ribosomal protein S21 [K02970]
rplA (DJ46_4494): ribosomal protein L1 [K02863]
rplB (DJ46_4509): ribosomal protein L2 [K02886]
rplC (DJ46_4506): 50S ribosomal protein L3 [K02906]
rplD (DJ46_4507): 50S ribosomal protein L4 [K02926]
rplE (DJ46_4518): 50S ribosomal protein L5 [K02931]
rplF (DJ46_4521): ribosomal protein L6 [K02933]
rplL (DJ46_4496): ribosomal protein L7/L12 [K02935]
rplI (DJ46_4369): ribosomal protein L9 [K02939]
rplJ (DJ46_4495): 50S ribosomal protein L10 [K02864]
rplK (DJ46_4493): ribosomal protein L11 [K02867]
rplM (DJ46_4539): ribosomal protein L13 [K02871]
rplN (DJ46_4516): ribosomal protein L14 [K02874]
rplO (DJ46_4525): ribosomal protein L15 [K02876]
rplP (DJ46_4513): ribosomal protein L16 [K02878]
rplQ (DJ46_4534): ribosomal protein L17 [K02879]
rplR (DJ46_4522): ribosomal protein L18 [K02881]
rplS (DJ46_2679): ribosomal protein L19 [K02884]
rplT (DJ46_3485): ribosomal protein L20 [K02887]
rplU (DJ46_3351): ribosomal protein L21 [K02888]
rplV (DJ46_4511): ribosomal protein L22 [K02890]
rplW (DJ46_4508): 50S ribosomal protein L23 [K02892]
rplX (DJ46_4517): ribosomal protein L24 [K02895]
rpmA (DJ46_3349): ribosomal protein L27 [K02899]
rpmB (DJ46_2697): ribosomal protein L28 [K02902]
rpmC (DJ46_4514): ribosomal protein L29 [K02904]
rpmD (DJ46_4524): ribosomal protein L30 [K02907]
rpmE (DJ46_4225): ribosomal protein L31 [K02909]
rpmF (DJ46_2762): ribosomal protein L32 [K02911]
rpmG (DJ46_3172): ribosomal protein L33 [K02913]
rpmG (DJ46_3248): ribosomal protein L33 [K02913]
rpmH (DJ46_4388): ribosomal protein L34 [K02914]
rpmI (DJ46_3486): ribosomal protein L35 [K02916]
rpmJ (DJ46_4530): ribosomal protein L36 [K02919]
rplGB (DJ46_4500): ribosome-associated protein L7Ae-like protein [K07590]
DJ46_4395: 16S ribosomal RNA [K01977]
DJ46_4696: 16S ribosomal RNA [K01977]
DJ46_5177: 16S ribosomal RNA [K01977]
DJ46_4720: 16S ribosomal RNA [K01977]
DJ46_4711: 16S ribosomal RNA [K01977]
DJ46_4977: 16S ribosomal RNA [K01977]
DJ46_3808: 16S ribosomal RNA [K01977]
DJ46_4548: 16S ribosomal RNA [K01977]
DJ46_4416: 16S ribosomal RNA [K01977]
DJ46_4674: 16S ribosomal RNA [K01977]
DJ46_4472: 16S ribosomal RNA [K01977]
DJ46_4698: 23S ribosomal RNA [K01980]
DJ46_4979: 23S ribosomal RNA [K01980]
DJ46_5179: 23S ribosomal RNA [K01980]
DJ46_4722: 23S ribosomal RNA [K01980]
DJ46_4397: 23S ribosomal RNA [K01980]
DJ46_4418: 23S ribosomal RNA [K01980]
DJ46_4678: 23S ribosomal RNA [K01980]
DJ46_4473: 23S ribosomal RNA [K01980]
DJ46_4550: 23S ribosomal RNA [K01980]
DJ46_3805: 23S ribosomal RNA [K01980]
DJ46_4713: 23S ribosomal RNA [K01980]
DJ46_4398: 5S ribosomal RNA [K01985]
DJ46_4699: 5S ribosomal RNA [K01985]
DJ46_4419: 5S ribosomal RNA [K01985]
DJ46_4474: 5S ribosomal RNA [K01985]
DJ46_4714: 5S ribosomal RNA [K01985]
DJ46_4679: 5S ribosomal RNA [K01985]
DJ46_4723: 5S ribosomal RNA [K01985]
DJ46_4980: 5S ribosomal RNA [K01985]
DJ46_4551: 5S ribosomal RNA [K01985]
DJ46_5180: 5S ribosomal RNA [K01985]
DJ46_3804: 5S ribosomal RNA [K01985]
